# Glyoxylate and dicarboxylate metabolism - Synechococcus sp. CC9605
KEGG pathway syd00630
Organism: Synechococcus sp. CC9605 (Prokaryotes > Bacteria > Cyanobacteriota > Synechococcus)
Projected from a reference pathway through KEGG orthologs, so not all of it need apply to this organism.
Class: Metabolism > Carbohydrate metabolism

Photorespiration (module M00532, partly present)
Step 1: D-Ribulose 1,5-bisphosphate => 2-Phosphoglycolate + 3-Phospho-D-glycerate. D-Ribulose 1,5-bisphosphate + Oxygen <=> 3-Phospho-D-glycerate + 2-Phosphoglycolate (R03140, EC 4.1.1.39). Catalysed by ribulose-bisphosphate carboxylase large chain: Syncc9605_0752; ribulose-bisphosphate carboxylase small chain: Syncc9605_0753.
Step 2: 2-Phosphoglycolate => Glycolate. 2-Phosphoglycolate + H2O <=> Glycolate + Orthophosphate (R01334, EC 3.1.3.18). Catalysed by phosphoglycolate phosphatase: Syncc9605_0467.
Step 3: Glycolate + Oxygen <=> Glyoxylate + Hydrogen peroxide (R00475, EC 1.1.3.15). Catalysed by glycolate dehydrogenase FAD-linked subunit: Syncc9605_0660; glycolate dehydrogenase FAD-binding subunit: Syncc9605_0157; glycolate dehydrogenase iron-sulfur subunit: Syncc9605_0159.
Step 4: Hydrogen peroxide => Oxygen. Reaction R00009. No gene is listed for this step.
Step 5: From the product of step 3: Glyoxylate + L-Glutamate => 2-Oxoglutarate + Glycine. Glycine + 2-Oxoglutarate <=> Glyoxylate + L-Glutamate (R00372, EC 2.6.1.44). Catalysed by alanine-glyoxylate transaminase / serine-glyoxylate transaminase / serine-pyruvate transaminase: Syncc9605_1207.
  Alternative to step 5: Glyoxylate => Glycine. L-Alanine + Glyoxylate <=> Pyruvate + Glycine (R00369, EC 2.6.1.44). Catalysed by alanine-glyoxylate transaminase / serine-glyoxylate transaminase / serine-pyruvate transaminase: Syncc9605_1207.
Step 6: Glycine => L-Serine. 5,10-Methylenetetrahydrofolate + Glycine + H2O <=> Tetrahydrofolate + L-Serine (R00945, EC 2.1.2.1). Catalysed by glycine hydroxymethyltransferase: Syncc9605_0253.
Step 7: L-Serine + Glyoxylate <=> Hydroxypyruvate + Glycine (R00588, EC 2.6.1.45). Catalysed by alanine-glyoxylate transaminase / serine-glyoxylate transaminase / serine-pyruvate transaminase: Syncc9605_1207.
Step 8: Hydroxypyruvate => D-Glycerate. Reaction R01388 or R01392. No gene is listed for this step.
Step 9: D-Glycerate => 3-Phospho-D-glycerate. ATP + D-Glycerate <=> ADP + 3-Phospho-D-glycerate (R01514, EC 2.7.1.31). Catalysed by D-glycerate 3-kinase: Syncc9605_1321.
Step 10: From the product of step 7: Glycine => Ammonia. Glycine + Tetrahydrofolate + NAD+ <=> 5,10-Methylenetetrahydrofolate + Ammonia + CO2 + NADH + H+ (R01221, EC 1.4.1.27). Catalysed by glycine cleavage system P protein (glycine dehydrogenase): Syncc9605_2538; dihydrolipoyl dehydrogenase: Syncc9605_0869; glycine cleavage system T protein (aminomethyltransferase): Syncc9605_2594; glycine cleavage system H protein: Syncc9605_2539.

Further reactions
  Acetyl-CoA + Oxaloacetate <=> Citrate. Citrate + CoA <=> Acetyl-CoA + H2O + Oxaloacetate (R00351, EC 2.3.3.1). Catalysed by citrate synthase: Syncc9605_2413.
  Citrate <=> cis-Aconitate. Citrate <=> cis-Aconitate + H2O (R01325, EC 4.2.1.3). Catalysed by aconitate hydratase 2 / 2-methylisocitrate dehydratase: Syncc9605_2667.
  cis-Aconitate <=> Isocitrate. Isocitrate <=> cis-Aconitate + H2O (R01900, EC 4.2.1.3). Catalysed by aconitate hydratase 2 / 2-methylisocitrate dehydratase: Syncc9605_2667.
  Glycolate => Glyoxylate. Glycolate + Acceptor <=> Glyoxylate + Reduced acceptor (R00476, EC 1.1.99.14). Catalysed by glycolate dehydrogenase FAD-linked subunit: Syncc9605_0660; glycolate dehydrogenase FAD-binding subunit: Syncc9605_0157; glycolate dehydrogenase iron-sulfur subunit: Syncc9605_0159.
  L-Glutamate => L-Glutamine. ATP + L-Glutamate + Ammonia <=> ADP + Orthophosphate + L-Glutamine (R00253, EC 6.3.1.2). Catalysed by glutamine synthetase: Syncc9605_1205.
  L-Glutamine + 2-Oxoglutarate => L-Glutamate. 2 L-Glutamate + 2 Oxidized ferredoxin <=> L-Glutamine + 2-Oxoglutarate + 2 Reduced ferredoxin + 2 H+ (R00021, EC 1.4.7.1). Catalysed by glutamate synthase (ferredoxin): Syncc9605_0326.
  Acetate => Acetyl-CoA. ATP + Acetate + CoA <=> AMP + Diphosphate + Acetyl-CoA (R00235, EC 6.2.1.1). Catalysed by acetyl-CoA synthetase: Syncc9605_1139.
  4-Hydroxy-2-oxoglutarate <=> Pyruvate + Glyoxylate (R00470, EC 4.1.3.42). Catalysed by 2-dehydro-3-deoxyphosphogluconate aldolase / (4S)-4-hydroxy-2-oxoglutarate aldolase: Syncc9605_0302.
  N-Formylderivatives => Formate. Formamide + H2O <=> Formate + Ammonia (R00524, EC 3.5.1.49). Catalysed by formamidase: Syncc9605_2611, Syncc9605_2612.
  N-Formylderivatives => Formate. 10-Formyltetrahydrofolate + H2O <=> Formate + Tetrahydrofolate (R00944, EC 3.5.1.10). Catalysed by formyltetrahydrofolate deformylase: Syncc9605_2671.

Modules complete in this genome
  Glycine cleavage system (M00621)
